Glycerophospholipid metabolism in an organism or community that the file does not name
Subsystem of 1018_or_mb1_mdr_rdr_dp_mb2_lib_bz_fix (JorgeAEP/JorgeEspejel_MasterThesis), a genome-scale metabolic model of an organism or community that the file does not name. It holds 124 reactions and 33 genes.
The model file names no subsystems; reactions are grouped by the subsystem or pathway that their identifiers have in BiGG, VMH, KEGG or MetaCyc, so a group may be only a fragment of its pathway.

1. 2 acyl acyl carrier protein glycerophospho glycerol acyltransferase  n C160
   2-Acyl-sn-glycero-3-phosphoglycerol (n-C16:0) + Palmitoyl-ACP (n-C16:0ACP) => Acyl carrier protein + Phosphatidylglycerol (dihexadecanoyl, n-C16:0)  (cytosol)
   Genes: ALHEKM_07250

2. 2 acyl acyl carrier protein glycerophospho glycerol acyltransferase  n C160
   2-Acyl-sn-glycero-3-phosphoglycerol (n-C18:1) + Cis-octadec-11-enoyl-[acyl-carrier protein] (n-C18:1) => Acyl carrier protein + Phosphatidylglycerol (dioctadec-11-enoyl, n-C18:1)  (cytosol)
   Genes: ALHEKM_07250

3. 2 acyl acyl carrier protein glycerophospho glycerol acyltransferase  n C160
   2-Acyl-sn-glycero-3-phosphoethanolamine (n-C16:0) + Palmitoyl-ACP (n-C16:0ACP) => Acyl carrier protein + Phosphatidylethanolamine (dihexadecanoyl, n-C16:0)  (cytosol)
   Genes: ALHEKM_07250

4. 2 acyl acyl carrier protein glycerophospho glycerol acyltransferase  n C160
   2-Acyl-sn-glycero-3-phosphoethanolamine (n-C18:1) + Cis-octadec-11-enoyl-[acyl-carrier protein] (n-C18:1) => Acyl carrier protein + Phosphatidylethanolamine (dioctadec-11-enoyl, n-C18:1)  (cytosol)
   Genes: ALHEKM_07250

5. 2-acyl-glycerophospho-ethanolamine acyltransferase (n-C12:0)
   2-Acyl-sn-glycero-3-phosphoethanolamine (n-C12:0) + ATP + Dodecanoate (n-C12:0) => AMP + Phosphatidylethanolamine (didodecanoyl, n-C12:0) + Diphosphate  (cytosol)
   Genes: ALHEKM_01694 or ALHEKM_02751

6. 2-acyl-glycerophospho-ethanolamine acyltransferase (n-C14:1)
   2-Acyl-sn-glycero-3-phosphoethanolamine (n-C14:1) + ATP + Tetradecenoate (n-C14:1) => AMP + Phosphatidylethanolamine (ditetradec-7-enoyl, n-C14:1) + Diphosphate  (cytosol)
   Genes: ALHEKM_01694 or ALHEKM_02751

7. 2-acyl-glycerophospho-ethanolamine acyltransferase (n-C16:1)
   2-Acyl-sn-glycero-3-phosphoethanolamine (n-C16:1) + ATP + Hexadecenoate (n-C16:1) => AMP + Phosphatidylethanolamine (dihexadec-9enoyl, n-C16:1) + Diphosphate  (cytosol)
   Genes: ALHEKM_01694 or ALHEKM_02751

8. 2-acyl-glycerophospho-ethanolamine acyltransferase (n-C18:0), EC 2.3.1.40
   2-Acyl-sn-glycero-3-phosphoethanolamine (n-C18:0) + ATP + Octadecanoate (n-C18:0) => AMP + Phosphatidylethanolamine (dioctadecanoyl, n-C18:0) + Diphosphate  (cytosol)
   Genes: ALHEKM_01694 or ALHEKM_02751

9. 2-acyl-glycerophospho-glycerol acyltransferase (n-C12:0)
   2-Acyl-sn-glycero-3-phosphoglycerol (n-C12:0) + ATP + Dodecanoate (n-C12:0) => AMP + Phosphatidylglycerol (didodecanoyl, n-C12:0) + Diphosphate  (cytosol)
   Genes: ALHEKM_01694 or ALHEKM_02751

10. 2-acyl-glycerophospho-glycerol acyltransferase (n-C14:1)
   2-Acyl-sn-glycero-3-phosphoglycerol (n-C14:1) + ATP + Tetradecenoate (n-C14:1) => AMP + Phosphatidylglycerol (ditetradec-7-enoyl, n-C14:1) + Diphosphate  (cytosol)
   Genes: ALHEKM_01694 or ALHEKM_02751

11. 2-acyl-glycerophospho-glycerol acyltransferase (n-C16:1)
   2-Acyl-sn-glycero-3-phosphoglycerol (n-C16:1) + ATP + Hexadecenoate (n-C16:1) => AMP + Phosphatidylglycerol (dihexadec-9-enoyl, n-C16:1) + Diphosphate  (cytosol)
   Genes: ALHEKM_01694 or ALHEKM_02751

12. 2-acyl-glycerophospho-glycerol acyltransferase (n-C18:0)
   2-Acyl-sn-glycero-3-phosphoglycerol (n-C18:0) + ATP + Octadecanoate (n-C18:0) => AMP + Phosphatidylglycerol (dioctadecanoyl, n-C18:0) + Diphosphate  (cytosol)
   Genes: ALHEKM_01694 or ALHEKM_02751

13. Acyl-(acyl carrier protein):phosphate acyltransferase (C14:0)
   H+ + Myristoyl-ACP (n-C14:0ACP) + Phosphate => Acyl carrier protein + Tetradecanoyl-phosphate (n-C14:0)  (cytosol)
   Genes: ALHEKM_02147 and ALHEKM_02151

14. Acylphosphatase (C14:0)
   H2O + Tetradecanoyl-phosphate (n-C14:0) => 2 H+ + Phosphate + Tetradecanoate (n-C14:0)  (cytosol)
   Genes: ALHEKM_04697

15. 2-acyl-glycerophospho-ethanolamine acyltransferase (n-C14:0)
   2-Acyl-sn-glycero-3-phosphoethanolamine (n-C14:0) + ATP + Tetradecanoate (n-C14:0) => AMP + Phosphatidylethanolamine (ditetradecanoyl, n-C14:0) + Diphosphate  (cytosol)
   Genes: ALHEKM_01694 or ALHEKM_02751

16. 2-acyl-glycerophospho-glycerol acyltransferase (n-C14:0)
   2-Acyl-sn-glycero-3-phosphoglycerol (n-C14:0) + ATP + Tetradecanoate (n-C14:0) => AMP + Phosphatidylglycerol (ditetradecanoyl, n-C14:0) + Diphosphate  (cytosol)
   Genes: ALHEKM_01694 or ALHEKM_02751

17. Acyl-(acyl carrier protein):phosphate acyltransferase (C16:0)
   H+ + Palmitoyl-ACP (n-C16:0ACP) + Phosphate => Acyl carrier protein + Hexadecanoyl-phosphate (n-C16:0)  (cytosol)
   Genes: ALHEKM_02147 and ALHEKM_02151

18. Acyl-phosphate:glycerol-3-phosphate acyltransferase (C16:0)
   Glycerol 3-phosphate + Hexadecanoyl-phosphate (n-C16:0) => 1-hexadecanoyl-sn-glycerol 3-phosphate + H+ + Phosphate  (cytosol)
   Genes: ALHEKM_02460

19. 1-hexadecanoyl-sn-glycerol 3-phosphate O-acyltransferase (n-C16:0), EC 2.3.1.51
   1-hexadecanoyl-sn-glycerol 3-phosphate + Palmitoyl-ACP (n-C16:0ACP) => Acyl carrier protein + 1,2-dihexadecanoyl-sn-glycerol 3-phosphate  (cytosol)
   Genes: ALHEKM_01619 or ALHEKM_01694 or ALHEKM_05482

20. CDP-diacylglycerol synthetase (n-C16:0), EC 2.7.7.41
   CTP + H+ + 1,2-dihexadecanoyl-sn-glycerol 3-phosphate => CDP-1,2-dihexadecanoylglycerol + Diphosphate  (cytosol)
   Genes: ALHEKM_01693 or ALHEKM_03357

21. Phosphatidylglycerol synthase (n-C16:0), EC 2.7.8.5
   CDP-1,2-dihexadecanoylglycerol + Glycerol 3-phosphate => CMP + H+ + Phosphatidylglycerophosphate (dihexadecanoyl, n-C16:0)  (cytosol)
   Genes: ALHEKM_04359 or ALHEKM_04524

22. Phosphatidylglycerol phosphate phosphatase (n-C16:0), EC 3.1.3.27
   H2O + Phosphatidylglycerophosphate (dihexadecanoyl, n-C16:0) => Phosphatidylglycerol (dihexadecanoyl, n-C16:0) + Phosphate  (cytosol)
   Genes: ALHEKM_05945

23. Phosphatidylserine syntase (n-C16:0), EC 2.7.8.8
   CDP-1,2-dihexadecanoylglycerol + L-Serine => CMP + H+ + Phosphatidylserine (dihexadecanoyl, n-C16:0)  (cytosol)
   Genes: ALHEKM_03797

24. Phosphatidylserine decarboxylase (n-C16:0), EC 4.1.1.65
   H+ + Phosphatidylserine (dihexadecanoyl, n-C16:0) => CO2 + Phosphatidylethanolamine (dihexadecanoyl, n-C16:0)  (cytosol)
   Genes: ALHEKM_01982 or ALHEKM_04419

25. Phosphatidate phosphatase (n-C16:0), EC 3.1.3.4
   H2O + 1,2-dihexadecanoyl-sn-glycerol 3-phosphate => 1,2-Diacyl-sn-glycerol (dihexadecanoyl, n-C16:0) + Phosphate  (cytosol)

26. Diacylglycerol kinase (n-C16:0), EC 2.7.1.107
   1,2-Diacyl-sn-glycerol (dihexadecanoyl, n-C16:0) + ATP => ADP + H+ + 1,2-dihexadecanoyl-sn-glycerol 3-phosphate  (cytosol)
   Genes: ALHEKM_03805

27. Acylphosphatase (C16:0)
   H2O + Hexadecanoyl-phosphate (n-C16:0) => 2 H+ + Hexadecanoate (n-C16:0) + Phosphate  (cytosol)
   Genes: ALHEKM_04697

28. 2-acyl-glycerophospho-ethanolamine acyltransferase (n-C16:0), EC 2.3.1.40
   2-Acyl-sn-glycero-3-phosphoethanolamine (n-C16:0) + ATP + Hexadecanoate (n-C16:0) => AMP + Phosphatidylethanolamine (dihexadecanoyl, n-C16:0) + Diphosphate  (cytosol)
   Genes: ALHEKM_01694 or ALHEKM_02751

29. 2-acyl-glycerophospho-glycerol acyltransferase (n-C16:0)
   2-Acyl-sn-glycero-3-phosphoglycerol (n-C16:0) + ATP + Hexadecanoate (n-C16:0) => AMP + Phosphatidylglycerol (dihexadecanoyl, n-C16:0) + Diphosphate  (cytosol)
   Genes: ALHEKM_01694 or ALHEKM_02751

30. Acyl-(acyl carrier protein):phosphate acyltransferase (C18:1)
   H+ + Cis-octadec-11-enoyl-[acyl-carrier protein] (n-C18:1) + Phosphate => Acyl carrier protein + Octadecanoyl-phosphate (n-C18:1)  (cytosol)
   Genes: ALHEKM_02147 and ALHEKM_02151

31. Acyl-phosphate:glycerol-3-phosphate acyltransferase (C18:1)
   Glycerol 3-phosphate + Octadecanoyl-phosphate (n-C18:1) => 1-octadec-11-enoyl-sn-glycerol 3-phosphate + H+ + Phosphate  (cytosol)
   Genes: ALHEKM_02460

32. 1-octadec-7-enoyl-sn-glycerol 3-phosphate O-acyltransferase (n-C18:1), EC 2.3.1.51
   1-octadec-11-enoyl-sn-glycerol 3-phosphate + Cis-octadec-11-enoyl-[acyl-carrier protein] (n-C18:1) => Acyl carrier protein + 1,2-dioctadec-11-enoyl-sn-glycerol 3-phosphate  (cytosol)
   Genes: ALHEKM_01619 or ALHEKM_01694 or ALHEKM_05482

33. CDP-diacylglycerol synthetase (n-C18:1), EC 2.7.7.41
   CTP + H+ + 1,2-dioctadec-11-enoyl-sn-glycerol 3-phosphate => CDP-1,2-dioctadec-11-enoylglycerol + Diphosphate  (cytosol)
   Genes: ALHEKM_01693 or ALHEKM_03357

34. Phosphatidylglycerol synthase (n-C18:1), EC 2.7.8.5
   CDP-1,2-dioctadec-11-enoylglycerol + Glycerol 3-phosphate => CMP + H+ + Phosphatidylglycerophosphate (dioctadec-11-enoyl, n-C18:1)  (cytosol)
   Genes: ALHEKM_04359 or ALHEKM_04524

35. Phosphatidylglycerol phosphate phosphatase (n-C18:1), EC 3.1.3.27
   H2O + Phosphatidylglycerophosphate (dioctadec-11-enoyl, n-C18:1) => Phosphatidylglycerol (dioctadec-11-enoyl, n-C18:1) + Phosphate  (cytosol)
   Genes: ALHEKM_05945

36. Phosphatidylserine syntase (n-C18:1), EC 2.7.8.8
   CDP-1,2-dioctadec-11-enoylglycerol + L-Serine => CMP + H+ + Phosphatidylserine (dioctadec-11-enoyl, n-C18:1)  (cytosol)
   Genes: ALHEKM_03797

37. Phosphatidylserine decarboxylase (n-C18:1), EC 4.1.1.65
   H+ + Phosphatidylserine (dioctadec-11-enoyl, n-C18:1) => CO2 + Phosphatidylethanolamine (dioctadec-11-enoyl, n-C18:1)  (cytosol)
   Genes: ALHEKM_01982 or ALHEKM_04419

38. Phosphatidate phosphatase (n-C18:1)
   H2O + 1,2-dioctadec-11-enoyl-sn-glycerol 3-phosphate => 1,2-Diacyl-sn-glycerol (dioctadec-11-enoyl, n-C18:1) + Phosphate  (cytosol)

39. Diacylglycerol kinase (n-C18:1)
   1,2-Diacyl-sn-glycerol (dioctadec-11-enoyl, n-C18:1) + ATP => ADP + H+ + 1,2-dioctadec-11-enoyl-sn-glycerol 3-phosphate  (cytosol)
   Genes: ALHEKM_03805

40. Acylphosphatase (C18:1)
   H2O + Octadecanoyl-phosphate (n-C18:1) => 2 H+ + Octadecenoate (n-C18:1) + Phosphate  (cytosol)
   Genes: ALHEKM_04697

41. 2-acyl-glycerophospho-ethanolamine acyltransferase (n-C18:1)
   2-Acyl-sn-glycero-3-phosphoethanolamine (n-C18:1) + ATP + Octadecenoate (n-C18:1) => AMP + Phosphatidylethanolamine (dioctadec-11-enoyl, n-C18:1) + Diphosphate  (cytosol)
   Genes: ALHEKM_01694 or ALHEKM_02751

42. 2-acyl-glycerophospho-glycerol acyltransferase (n-C18:1)
   2-Acyl-sn-glycero-3-phosphoglycerol (n-C18:1) + ATP + Octadecenoate (n-C18:1) => AMP + Phosphatidylglycerol (dioctadec-11-enoyl, n-C18:1) + Diphosphate  (cytosol)
   Genes: ALHEKM_01694 or ALHEKM_02751

43. Diacylglycerol kinase (n-C12:0)
   1,2-Diacyl-sn-glycerol (didodecanoyl, n-C12:0) + ATP => ADP + H+ + 1,2-didodecanoyl-sn-glycerol 3-phosphate  (cytosol)
   Genes: ALHEKM_03805

44. CDP-diacylglycerol synthetase (n-C12:0), EC 2.7.7.41
   CTP + H+ + 1,2-didodecanoyl-sn-glycerol 3-phosphate => CDP-1,2-didodecanoylglycerol + Diphosphate  (cytosol)
   Genes: ALHEKM_01693 or ALHEKM_03357

45. Phosphatidylglycerol synthase (n-C12:0), EC 2.7.8.5
   CDP-1,2-didodecanoylglycerol + Glycerol 3-phosphate => CMP + H+ + Phosphatidylglycerophosphate (didodecanoyl, n-C12:0)  (cytosol)
   Genes: ALHEKM_04359 or ALHEKM_04524

46. Phosphatidylglycerol phosphate phosphatase (n-C14:0), EC 3.1.3.27
   H2O + Phosphatidylglycerophosphate (didodecanoyl, n-C12:0) => Phosphatidylglycerol (didodecanoyl, n-C12:0) + Phosphate  (cytosol)
   Genes: ALHEKM_05945

47. Diacylglycerol kinase (n-C14:0)
   1,2-Diacyl-sn-glycerol (ditetradecanoyl, n-C14:0) + ATP => ADP + H+ + 1,2-ditetradecanoyl-sn-glycerol 3-phosphate  (cytosol)
   Genes: ALHEKM_03805

48. CDP-diacylglycerol synthetase (n-C14:0), EC 2.7.7.41
   CTP + H+ + 1,2-ditetradecanoyl-sn-glycerol 3-phosphate => CDP-1,2-ditetradecanoylglycerol + Diphosphate  (cytosol)
   Genes: ALHEKM_01693 or ALHEKM_03357

49. Phosphatidylglycerol synthase (n-C14:0)
   CDP-1,2-ditetradecanoylglycerol + Glycerol 3-phosphate => CMP + H+ + Phosphatidylglycerophosphate (ditetradecanoyl, n-C14:0)  (cytosol)
   Genes: ALHEKM_04359 or ALHEKM_04524

50. Phosphatidylglycerol phosphate phosphatase (n-C14:0)
   H2O + Phosphatidylglycerophosphate (ditetradecanoyl, n-C14:0) => Phosphatidylglycerol (ditetradecanoyl, n-C14:0) + Phosphate  (cytosol)
   Genes: ALHEKM_05945

51. Diacylglycerol kinase (n-C14:1)
   1,2-Diacyl-sn-glycerol (ditetradec-7-enoyl, n-C14:1) + ATP => ADP + H+ + 1,2-ditetradec-7-enoyl-sn-glycerol 3-phosphate  (cytosol)
   Genes: ALHEKM_03805

52. CDP-diacylglycerol synthetase (n-C14:1), EC 2.7.7.41
   CTP + H+ + 1,2-ditetradec-7-enoyl-sn-glycerol 3-phosphate => CDP-1,2-ditetradec-7-enoylglycerol + Diphosphate  (cytosol)
   Genes: ALHEKM_01693 or ALHEKM_03357

53. Phosphatidylglycerol synthase (n-C14:1)
   CDP-1,2-ditetradec-7-enoylglycerol + Glycerol 3-phosphate => CMP + H+ + Phosphatidylglycerophosphate (ditetradec-7-enoyl, n-C14:1)  (cytosol)
   Genes: ALHEKM_04359 or ALHEKM_04524

54. Phosphatidylglycerol phosphate phosphatase (n-C14:1)
   H2O + Phosphatidylglycerophosphate (ditetradec-7-enoyl, n-C14:1) => Phosphatidylglycerol (ditetradec-7-enoyl, n-C14:1) + Phosphate  (cytosol)
   Genes: ALHEKM_05945

55. Diacylglycerol kinase (n-C16:1)
   1,2-Diacyl-sn-glycerol (dihexadec-9-enoyl, n-C16:1) + ATP => ADP + H+ + 1,2-dihexadec-9-enoyl-sn-glycerol 3-phosphate  (cytosol)
   Genes: ALHEKM_03805

56. CDP-diacylglycerol synthetase (n-C16:1), EC 2.7.7.41
   CTP + H+ + 1,2-dihexadec-9-enoyl-sn-glycerol 3-phosphate => CDP-1,2-dihexadec-9-enoylglycerol + Diphosphate  (cytosol)
   Genes: ALHEKM_01693 or ALHEKM_03357

57. Phosphatidylglycerol synthase (n-C16:1), EC 2.7.8.5
   CDP-1,2-dihexadec-9-enoylglycerol + Glycerol 3-phosphate => CMP + H+ + Phosphatidylglycerophosphate (dihexadec-9-enoyl, n-C16:1)  (cytosol)
   Genes: ALHEKM_04359 or ALHEKM_04524

58. Phosphatidylglycerol phosphate phosphatase (n-C16:1), EC 3.1.3.27
   H2O + Phosphatidylglycerophosphate (dihexadec-9-enoyl, n-C16:1) => Phosphatidylglycerol (dihexadec-9-enoyl, n-C16:1) + Phosphate  (cytosol)
   Genes: ALHEKM_05945

59. Phosphatidylserine syntase (n-C16:1), EC 2.7.8.8
   CDP-1,2-dihexadec-9-enoylglycerol + L-Serine => CMP + H+ + Phosphatidylserine (dihexadec-9-enoyl, n-C16:1)  (cytosol)
   Genes: ALHEKM_03797

60. Phosphatidylserine decarboxylase (n-C16:1), EC 4.1.1.65
   H+ + Phosphatidylserine (dihexadec-9-enoyl, n-C16:1) => CO2 + Phosphatidylethanolamine (dihexadec-9enoyl, n-C16:1)  (cytosol)
   Genes: ALHEKM_01982 or ALHEKM_04419

61. Diacylglycerol kinase (n-C18:0)
   1,2-Diacyl-sn-glycerol (dioctadecanoyl, n-C18:0) + ATP => ADP + H+ + 1,2-dioctadecanoyl-sn-glycerol 3-phosphate  (cytosol)
   Genes: ALHEKM_03805

62. CDP-diacylglycerol synthetase (n-C18:0), EC 2.7.7.41
   CTP + H+ + 1,2-dioctadecanoyl-sn-glycerol 3-phosphate => CDP-1,2-dioctadecanoylglycerol + Diphosphate  (cytosol)
   Genes: ALHEKM_01693 or ALHEKM_03357

63. Phosphatidylglycerol synthase (n-C18:0), EC 2.7.8.5
   CDP-1,2-dioctadecanoylglycerol + Glycerol 3-phosphate => CMP + H+ + Phosphatidylglycerophosphate (dioctadecanoyl, n-C18:0)  (cytosol)
   Genes: ALHEKM_04359 or ALHEKM_04524

64. Phosphatidylglycerol phosphate phosphatase (n-C18:0), EC 3.1.3.27
   H2O + Phosphatidylglycerophosphate (dioctadecanoyl, n-C18:0) => Phosphatidylglycerol (dioctadecanoyl, n-C18:0) + Phosphate  (cytosol)
   Genes: ALHEKM_05945

65. Glycerophosphodiester phosphodiesterase (Glycerophosphocholine), EC 3.1.4.2, 3.1.4.46
   Sn-Glycero-3-phosphocholine + H2O => Choline + Glycerol 3-phosphate + H+  (cytosol)
   Genes: ALHEKM_00432 or ALHEKM_02576 or ALHEKM_04963

66. Glycerol-3-phosphate acyltransferase (C16:0), EC 2.3.1.15
   Glycerol 3-phosphate + Palmitoyl-ACP (n-C16:0ACP) => 1-hexadecanoyl-sn-glycerol 3-phosphate + Acyl carrier protein  (cytosol)
   Genes: ALHEKM_02151 or ALHEKM_02680

67. Glycerol-3-phosphate acyltransferase (C18:1), EC 2.3.1.15
   Glycerol 3-phosphate + Cis-octadec-11-enoyl-[acyl-carrier protein] (n-C18:1) => 1-octadec-11-enoyl-sn-glycerol 3-phosphate + Acyl carrier protein  (cytosol)
   Genes: ALHEKM_02151 or ALHEKM_02680

68. Glycerol 3 phosphate dehydrogenase  NAD, EC 1.1.1.8, 1.1.1.94
   Dihydroxyacetone phosphate + H+ + NADH <=> Glycerol 3-phosphate + NAD+  (cytosol)
   Genes: ALHEKM_04102 or ALHEKM_04920

69. Glycerol 3 phosphate dehydrogenase  menaquinone 7
   Glycerol 3-phosphate + Menaquinone 7 => Dihydroxyacetone phosphate + Menaquinol 7  (cytosol)
   Genes: ALHEKM_02835

70. Glycerophosphodiester phosphodiesterase (Glycerophosphoserine), EC 3.1.4.46
   Glycerophosphoserine + H2O => Glycerol 3-phosphate + H+ + L-Serine  (cytosol)
   Genes: ALHEKM_04963

71. Glycerophosphodiester phosphodiesterase (Glycerophosphoglycerol), EC 3.1.4.46
   Glycerophosphoglycerol + H2O => Glycerol 3-phosphate + Glycerol + H+  (cytosol)
   Genes: ALHEKM_02576 or ALHEKM_04963

72. Glycerophosphodiester phosphodiesterase (Glycerophosphoinositol), EC 3.1.4.44
   Sn-Glycero-3-phospho-1-inositol + H2O => Glycerol 3-phosphate + H+ + Myo-Inositol  (cytosol)
   Genes: ALHEKM_04963

73. Lysophospholipase L2 (2-acylglycerophosphoethanolamine, n-C16:0), EC 3.1.1.5
   2-Acyl-sn-glycero-3-phosphoethanolamine (n-C16:0) + H2O => Sn-Glycero-3-phosphoethanolamine + H+ + Hexadecanoate (n-C16:0)  (cytosol)
   Genes: ALHEKM_06501

74. Glycerophosphodiester phosphodiesterase (Glycerophosphoethanolamine), EC 3.1.4.2, 3.1.4.46
   Sn-Glycero-3-phosphoethanolamine + H2O => Ethanolamine + Glycerol 3-phosphate + H+  (cytosol)
   Genes: ALHEKM_00432 or ALHEKM_02576 or ALHEKM_04963

75. Phosphatidylglycerol phosphate phosphatase (periplasm, n-C14:0), EC 3.1.3.27
   H2O + Phosphatidylglycerophosphate (didodecanoyl, n-C12:0) => Phosphatidylglycerol (didodecanoyl, n-C12:0) + Phosphate  (periplasm)
   Genes: ALHEKM_05945

76. Cardiolipin synthase (periplasmic, n-C12:0)
   2 Phosphatidylglycerol (didodecanoyl, n-C12:0) <=> Cardiolipin (tetradodecanoyl, n-C12:0) + Glycerol  (periplasm)
   Genes: ALHEKM_01553 or ALHEKM_03051 or ALHEKM_03406 or ALHEKM_06542 or ALHEKM_06669

77. Cardiolipin hydrolase (periplasm, n-C12:0)
   Cardiolipin (tetradodecanoyl, n-C12:0) + H2O => H+ + 1,2-didodecanoyl-sn-glycerol 3-phosphate + Phosphatidylglycerol (didodecanoyl, n-C12:0)  (periplasm)

78. Phosphatidate phosphatase (periplasmic, n-C12:0)
   H2O + 1,2-didodecanoyl-sn-glycerol 3-phosphate => 1,2-Diacyl-sn-glycerol (didodecanoyl, n-C12:0) + Phosphate  (periplasm)

79. Phospholipase A1 (phosphatidylglycerol, n-C12:0) (periplasm)
   H2O + Phosphatidylglycerol (didodecanoyl, n-C12:0) => 2-Acyl-sn-glycero-3-phosphoglycerol (n-C12:0) + Dodecanoate (n-C12:0) + H+  (periplasm)

80. Cardiolipin synthase (periplasmic, n-C14:0)
   2 Phosphatidylglycerol (ditetradecanoyl, n-C14:0) <=> Cardiolipin (tetratetradecanoyl, n-C14:0) + Glycerol  (periplasm)
   Genes: ALHEKM_01553 or ALHEKM_03051 or ALHEKM_03406 or ALHEKM_06542 or ALHEKM_06669

81. Cardiolipin hydrolase (periplasm, n-C14:0)
   Cardiolipin (tetratetradecanoyl, n-C14:0) + H2O => H+ + 1,2-ditetradecanoyl-sn-glycerol 3-phosphate + Phosphatidylglycerol (ditetradecanoyl, n-C14:0)  (periplasm)

82. Phosphatidate phosphatase (periplasmic, n-C14:0)
   H2O + 1,2-ditetradecanoyl-sn-glycerol 3-phosphate => 1,2-Diacyl-sn-glycerol (ditetradecanoyl, n-C14:0) + Phosphate  (periplasm)

83. Phospholipase A1 (phosphatidylglycerol, n-C14:0) (periplasm)
   H2O + Phosphatidylglycerol (ditetradecanoyl, n-C14:0) => 2-Acyl-sn-glycero-3-phosphoglycerol (n-C14:0) + H+ + Tetradecanoate (n-C14:0)  (periplasm)

84. Cardiolipin synthase (periplasmic, n-C14:1)
   2 Phosphatidylglycerol (ditetradec-7-enoyl, n-C14:1) <=> Cardiolipin (tetratetradec-7-enoyl, n-C14:1) + Glycerol  (periplasm)
   Genes: ALHEKM_01553 or ALHEKM_03051 or ALHEKM_03406 or ALHEKM_06542 or ALHEKM_06669

85. Cardiolipin hydrolase (periplasm, n-C14:1)
   Cardiolipin (tetratetradec-7-enoyl, n-C14:1) + H2O => H+ + 1,2-ditetradec-7-enoyl-sn-glycerol 3-phosphate + Phosphatidylglycerol (ditetradec-7-enoyl, n-C14:1)  (periplasm)

86. Phosphatidate phosphatase (periplasmic, n-C14:1)
   H2O + 1,2-ditetradec-7-enoyl-sn-glycerol 3-phosphate => 1,2-Diacyl-sn-glycerol (ditetradec-7-enoyl, n-C14:1) + Phosphate  (periplasm)

87. Phospholipase A1 (phosphatidylglycerol, n-C14:1) (periplasm)
   H2O + Phosphatidylglycerol (ditetradec-7-enoyl, n-C14:1) => 2-Acyl-sn-glycero-3-phosphoglycerol (n-C14:1) + H+ + Tetradecenoate (n-C14:1)  (periplasm)

88. Cardiolipin synthase (periplasmic, n-C16:0)
   2 Phosphatidylglycerol (dihexadecanoyl, n-C16:0) <=> Cardiolipin (tetrahexadecanoyl, n-C16:0) + Glycerol  (periplasm)
   Genes: ALHEKM_01553 or ALHEKM_03051 or ALHEKM_03406 or ALHEKM_06542 or ALHEKM_06669

89. Cardiolipin hydrolase (periplasm, n-C16:0)
   Cardiolipin (tetrahexadecanoyl, n-C16:0) + H2O => H+ + 1,2-dihexadecanoyl-sn-glycerol 3-phosphate + Phosphatidylglycerol (dihexadecanoyl, n-C16:0)  (periplasm)

90. Phospholipase A2 (phosphatidate, n-C16:0) (periplasm), EC 3.1.1.4
   H2O + 1,2-dihexadecanoyl-sn-glycerol 3-phosphate => 1-hexadecanoyl-sn-glycerol 3-phosphate + H+ + Hexadecanoate (n-C16:0)  (periplasm)

91. Lysophospholipase L1 (2-acylglycerophosphotidate, n-C16:0) (periplasm), EC 3.1.1.5
   1-hexadecanoyl-sn-glycerol 3-phosphate + H2O => Glycerol 3-phosphate + H+ + Hexadecanoate (n-C16:0)  (periplasm)
   Genes: ALHEKM_02654

92. Phospholipase A1 (phosphatidylglycerol, n-C16:0) (periplasm)
   H2O + Phosphatidylglycerol (dihexadecanoyl, n-C16:0) => 2-Acyl-sn-glycero-3-phosphoglycerol (n-C16:0) + H+ + Hexadecanoate (n-C16:0)  (periplasm)

93. Cardiolipin synthase (periplasmic, n-C16:1)
   2 Phosphatidylglycerol (dihexadec-9-enoyl, n-C16:1) <=> Cardiolipin (tetrahexadec-9-enoyl, n-C16:1) + Glycerol  (periplasm)
   Genes: ALHEKM_01553 or ALHEKM_03051 or ALHEKM_03406 or ALHEKM_06542 or ALHEKM_06669

94. Cardiolipin hydrolase (periplasm, n-C16:1)
   Cardiolipin (tetrahexadec-9-enoyl, n-C16:1) + H2O => H+ + 1,2-dihexadec-9-enoyl-sn-glycerol 3-phosphate + Phosphatidylglycerol (dihexadec-9-enoyl, n-C16:1)  (periplasm)

95. Phosphatidate phosphatase (periplasmic, n-C16:1)
   H2O + 1,2-dihexadec-9-enoyl-sn-glycerol 3-phosphate => 1,2-Diacyl-sn-glycerol (dihexadec-9-enoyl, n-C16:1) + Phosphate  (periplasm)

96. Phospholipase A1 (phosphatidylglycerol, n-C16:1) (periplasm)
   H2O + Phosphatidylglycerol (dihexadec-9-enoyl, n-C16:1) => 2-Acyl-sn-glycero-3-phosphoglycerol (n-C16:1) + H+ + Hexadecenoate (n-C16:1)  (periplasm)

97. Cardiolipin synthase (periplasmic, n-C18:0)
   2 Phosphatidylglycerol (dioctadecanoyl, n-C18:0) <=> Cardiolipin (tetraoctadecanoyl, n-C18:0) + Glycerol  (periplasm)
   Genes: ALHEKM_01553 or ALHEKM_03051 or ALHEKM_03406 or ALHEKM_06542 or ALHEKM_06669

98. Cardiolipin hydrolase (periplasm, n-C18:0)
   Cardiolipin (tetraoctadecanoyl, n-C18:0) + H2O => H+ + 1,2-dioctadecanoyl-sn-glycerol 3-phosphate + Phosphatidylglycerol (dioctadecanoyl, n-C18:0)  (periplasm)

99. Phosphatidate phosphatase (periplasmic, n-C18:0)
   H2O + 1,2-dioctadecanoyl-sn-glycerol 3-phosphate => 1,2-Diacyl-sn-glycerol (dioctadecanoyl, n-C18:0) + Phosphate  (periplasm)

100. Phospholipase A1 (phosphatidylglycerol, n-C18:0) (periplasm)
   H2O + Phosphatidylglycerol (dioctadecanoyl, n-C18:0) => 2-Acyl-sn-glycero-3-phosphoglycerol (n-C18:0) + H+ + Octadecanoate (n-C18:0)  (periplasm)

101. Cardiolipin synthase (periplasmic, n-C18:1)
   2 Phosphatidylglycerol (dioctadec-11-enoyl, n-C18:1) <=> Cardiolipin (tetraoctadec-11-enoyl, n-C18:1) + Glycerol  (periplasm)
   Genes: ALHEKM_01553 or ALHEKM_03051 or ALHEKM_03406 or ALHEKM_06542 or ALHEKM_06669

102. Cardiolipin hydrolase (periplasm, n-C18:1)
   Cardiolipin (tetraoctadec-11-enoyl, n-C18:1) + H2O => H+ + 1,2-dioctadec-11-enoyl-sn-glycerol 3-phosphate + Phosphatidylglycerol (dioctadec-11-enoyl, n-C18:1)  (periplasm)

103. Phospholipase A2 (phosphatidate, n-C18:1) (periplasm)
   H2O + 1,2-dioctadec-11-enoyl-sn-glycerol 3-phosphate => 1-octadec-11-enoyl-sn-glycerol 3-phosphate + H+ + Octadecenoate (n-C18:1)  (periplasm)

104. Lysophospholipase L1 (2-acylglycerophosphotidate, n-C18:1) (periplasm)
   1-octadec-11-enoyl-sn-glycerol 3-phosphate + H2O => Glycerol 3-phosphate + H+ + Octadecenoate (n-C18:1)  (periplasm)
   Genes: ALHEKM_02654

105. Phospholipase A1 (phosphatidylglycerol, n-C18:1) (periplasm)
   H2O + Phosphatidylglycerol (dioctadec-11-enoyl, n-C18:1) => 2-Acyl-sn-glycero-3-phosphoglycerol (n-C18:1) + H+ + Octadecenoate (n-C18:1)  (periplasm)

106. Phospholipase A2 (phosphatidylglycerol, n-C18:1) (periplasm)
   H2O + Phosphatidylglycerol (dioctadec-11-enoyl, n-C18:1) => 1-Acyl-sn-glycero-3-phosphoglycerol (n-C18:1) + H+ + Octadecenoate (n-C18:1)  (periplasm)

107. Lysophospholipase L1  2 acylglycerophosphoglycerol  n C181   periplasm
   1-Acyl-sn-glycero-3-phosphoglycerol (n-C18:1) + H2O => Glycerophosphoglycerol + H+ + Vaccenic acid  (periplasm)
   Genes: ALHEKM_04032

108. Lysophospholipase L1 (2-acylglycerophosphoglycerol, n-C18:1) (periplasm)
   1-Acyl-sn-glycero-3-phosphoglycerol (n-C18:1) + H2O => Glycerophosphoglycerol + H+ + Octadecenoate (n-C18:1)  (periplasm)
   Genes: ALHEKM_02654

109. Phosphatidylglycerol phosphate phosphatase (periplasm, n-C14:0)
   H2O + Phosphatidylglycerophosphate (ditetradecanoyl, n-C14:0) => Phosphatidylglycerol (ditetradecanoyl, n-C14:0) + Phosphate  (periplasm)
   Genes: ALHEKM_05945

110. Phosphatidylglycerol phosphate phosphatase (periplasm, n-C14:1)
   H2O + Phosphatidylglycerophosphate (ditetradec-7-enoyl, n-C14:1) => Phosphatidylglycerol (ditetradec-7-enoyl, n-C14:1) + Phosphate  (periplasm)
   Genes: ALHEKM_05945

111. Phosphatidylglycerol phosphate phosphatase (periplasm, n-C16:0), EC 3.1.3.27
   H2O + Phosphatidylglycerophosphate (dihexadecanoyl, n-C16:0) => Phosphatidylglycerol (dihexadecanoyl, n-C16:0) + Phosphate  (periplasm)
   Genes: ALHEKM_05945

112. Phosphatidylglycerol phosphate phosphatase (periplasm, n-C16:1), EC 3.1.3.27
   H2O + Phosphatidylglycerophosphate (dihexadec-9-enoyl, n-C16:1) => Phosphatidylglycerol (dihexadec-9-enoyl, n-C16:1) + Phosphate  (periplasm)
   Genes: ALHEKM_05945

113. Phosphatidylglycerol phosphate phosphatase (periplasm, n-C18:0), EC 3.1.3.27
   H2O + Phosphatidylglycerophosphate (dioctadecanoyl, n-C18:0) => Phosphatidylglycerol (dioctadecanoyl, n-C18:0) + Phosphate  (periplasm)
   Genes: ALHEKM_05945

114. Phosphatidylglycerol phosphate phosphatase (periplasm, n-C18:1), EC 3.1.3.27
   H2O + Phosphatidylglycerophosphate (dioctadec-11-enoyl, n-C18:1) => Phosphatidylglycerol (dioctadec-11-enoyl, n-C18:1) + Phosphate  (periplasm)
   Genes: ALHEKM_05945

115. Phospholipase A1 (phosphatidylethanolamine, n-C12:0) (periplasm)
   H2O + Phosphatidylethanolamine (didodecanoyl, n-C12:0) => 2-Acyl-sn-glycero-3-phosphoethanolamine (n-C12:0) + Dodecanoate (n-C12:0) + H+  (periplasm)

116. Phospholipase A1 (phosphatidylethanolamine, n-C14:0) (periplasm)
   H2O + Phosphatidylethanolamine (ditetradecanoyl, n-C14:0) => 2-Acyl-sn-glycero-3-phosphoethanolamine (n-C14:0) + H+ + Tetradecanoate (n-C14:0)  (periplasm)

117. Phospholipase A1 (phosphatidylethanolamine, n-C14:1) (periplasm)
   H2O + Phosphatidylethanolamine (ditetradec-7-enoyl, n-C14:1) => 2-Acyl-sn-glycero-3-phosphoethanolamine (n-C14:1) + H+ + Tetradecenoate (n-C14:1)  (periplasm)

118. Phospholipase A1 (phosphatidylethanolamine, n-C16:0) (periplasm), EC 3.1.1.32
   H2O + Phosphatidylethanolamine (dihexadecanoyl, n-C16:0) => 2-Acyl-sn-glycero-3-phosphoethanolamine (n-C16:0) + H+ + Hexadecanoate (n-C16:0)  (periplasm)

119. Phospholipase A1 (phosphatidylethanolamine, n-C16:1) (periplasm)
   H2O + Phosphatidylethanolamine (dihexadec-9enoyl, n-C16:1) => 2-Acyl-sn-glycero-3-phosphoethanolamine (n-C16:1) + H+ + Hexadecenoate (n-C16:1)  (periplasm)

120. Phospholipase A1 (phosphatidylethanolamine, n-C18:0) (periplasm), EC 3.1.1.32
   H2O + Phosphatidylethanolamine (dioctadecanoyl, n-C18:0) => 2-Acyl-sn-glycero-3-phosphoethanolamine (n-C18:0) + H+ + Octadecanoate (n-C18:0)  (periplasm)

121. Phospholipase A1 (phosphatidylethanolamine, n-C18:1) (periplasm)
   H2O + Phosphatidylethanolamine (dioctadec-11-enoyl, n-C18:1) => 2-Acyl-sn-glycero-3-phosphoethanolamine (n-C18:1) + H+ + Octadecenoate (n-C18:1)  (periplasm)

122. Phospholipase A2 (phosphatidylethanolamine, n-C18:1) (periplasm)
   H2O + Phosphatidylethanolamine (dioctadec-11-enoyl, n-C18:1) => 1-Acyl-sn-glycero-3-phosphoethanolamine (n-C18:1) + H+ + Octadecenoate (n-C18:1)  (periplasm)

123. Lysophospholipase L1  2 acylglycerophosphoethanolamine  n C181   periplasm
   1-Acyl-sn-glycero-3-phosphoethanolamine (n-C18:1) + H2O => Sn-Glycero-3-phosphoethanolamine + H+ + Vaccenic acid  (periplasm)
   Genes: ALHEKM_04032

124. Lysophospholipase L1 (2-acylglycerophosphoethanolamine, n-C18:1) (periplasm)
   1-Acyl-sn-glycero-3-phosphoethanolamine (n-C18:1) + H2O => Sn-Glycero-3-phosphoethanolamine + H+ + Octadecenoate (n-C18:1)  (periplasm)
   Genes: ALHEKM_02654

Genes: ALHEKM_07250, ALHEKM_01694, ALHEKM_02751, ALHEKM_02147, ALHEKM_02151, ALHEKM_01619, ALHEKM_05482, ALHEKM_02460, ALHEKM_04697, ALHEKM_01553, ALHEKM_03051, ALHEKM_03406, ALHEKM_06542, ALHEKM_06669, ALHEKM_03805, ALHEKM_01693, ALHEKM_03357, ALHEKM_02680, ALHEKM_04102, ALHEKM_04920, ALHEKM_02835, ALHEKM_00432, ALHEKM_02576, ALHEKM_04963, ALHEKM_02654, ALHEKM_04032, ALHEKM_06501, ALHEKM_05945, ALHEKM_04359, ALHEKM_04524, ALHEKM_01982, ALHEKM_04419, ALHEKM_03797